Glycine and Serine Metabolism in an organism or community that the file does not name
Subsystem of SRR9206068.asm1 (Gibbons-Lab/2021_microbiome_course_data), a genome-scale metabolic model of an organism or community that the file does not name. It holds 14 reactions and 18 genes.
The model file names no subsystems; reactions are grouped by the subsystem or pathway that their identifiers have in BiGG, VMH, KEGG or MetaCyc, so a group may be only a fragment of its pathway.

1. (S)-alpha-hydroxyglutarate dehydrogenase (AHGDx), EC 1.1.1.272, 1.1.1.399
   (S)-2-Hydroxyglutarate + NAD+ <=> 2-Oxoglutarate + H+ + NADH  (cytosol)
   Genes: k141_43_844
   MetaNetX MNXR95630

2. D-serine dehydrogenase (DSERDHr)
   NADP+ + D-Serine <=> 2-Aminomalonate semialdehyde + H+ + NADPH  (cytosol)
   Genes: k141_63_98
   Rhea 30107, 30108; MetaNetX MNXR97797

3. L-serine dehydrogenase (LSERDHr), EC 1.1.1.276
   NADP+ + L-Serine <=> 2-Aminomalonate semialdehyde + H+ + NADPH  (cytosol)
   Genes: k141_63_98
   Rhea 21596, 21597; KEGG R06126; MetaNetX MNXR101242

4. Glycerate kinase (GLYCK2), EC 2.7.1.165, 2.7.1.31
   ATP + (R)-Glycerate => D-Glycerate 2-phosphate + ADP + H+  (cytosol)
   Rhea 27377, 27378; KEGG R08572; MetaNetX MNXR100329

5. Homoserine dehydrogenase  NADH   irreversible (HSDxi), EC 1.1.1.3
   L-Aspartate 4-semialdehyde + H+ + NADH => L-Homoserine + NAD+  (cytosol)
   Genes: k141_27_261
   Rhea 15757, 15758; KEGG R01773; MetaNetX MNXR100735

6. Phosphoglycerate dehydrogenase (PGCD), EC 1.1.1.95
   3-Phospho-D-glycerate + NAD+ => 3-Phosphohydroxypyruvate + H+ + NADH  (cytosol)
   Genes: k141_43_719 or k141_43_844 or k141_49_63 or k141_56_154
   Rhea 12641, 12642; KEGG R01513; MetaNetX MNXR102527

7. Phosphoserine transaminase (PSERT), EC 2.6.1.52
   3-Phosphohydroxypyruvate + L-Glutamate => 2-Oxoglutarate + O-Phospho-L-serine  (cytosol)
   Genes: k141_40_231 or k141_43_720
   Rhea 14329, 14330; KEGG R04173; MetaNetX MNXR103225

8. Phosphoserine phosphatase (L-serine) (PSP_L), EC 3.1.3.3
   H2O + O-Phospho-L-serine => Phosphate + L-Serine  (cytosol)
   Genes: k141_43_354
   Rhea 21208, 21209; KEGG R00582; MetaNetX MNXR103260

9. Glycine hydroxymethyltransferase, reversible (GHMT2r), EC 2.1.2.1
   L-Serine + 5,6,7,8-Tetrahydrofolate <=> Glycine + H2O + 5,10-Methylenetetrahydrofolate  (cytosol)
   Genes: k141_15_205 or k141_43_503
   Rhea 15481, 15482; KEGG R00945; MetaNetX MNXR100142

10. Glycine C-acetyltransferase (GLYAT), EC 2.3.1.29, 2.3.1.37
   Acetyl-CoA + Glycine <=> L-2-Amino-3-oxobutanoate + CoA  (cytosol)
   Genes: k141_15_109 or k141_43_316
   Rhea 20736, 20737; KEGG R00371; MetaNetX MNXR100313

11. L-serine deaminase (SERD_L), EC 4.3.1.15, 4.3.1.17, 4.3.1.19
   L-Serine => Ammonium + Pyruvate  (cytosol)
   Genes: k141_22_99
   Rhea 19169, 19170; KEGG R00220, R00223; MetaNetX MNXR104339

12. Phospho-L-serine phosphatase (periplasmic) (PSP_Lpp), EC 3.1.3.3
   H2O + O-Phospho-L-serine => Phosphate + L-Serine  (periplasm)
   Genes: k141_24_8
   Rhea 21208, 21209; KEGG R00582; MetaNetX MNXR103260

13. D-serine deaminase (SERD_D), EC 4.3.1.18
   D-Serine => Ammonium + Pyruvate  (cytosol)
   Genes: k141_22_99
   Rhea 13977, 13978; KEGG R00221; MetaNetX MNXR104338

14. L-threonine dehydrogenase (THRD), EC 1.1.1.103
   NAD+ + L-Threonine => L-2-Amino-3-oxobutanoate + H+ + NADH  (cytosol)
   Genes: k141_15_108 or k141_22_80 or k141_56_121
   Rhea 13161, 13162; KEGG R01465; MetaNetX MNXR103402

Genes: k141_43_844, k141_63_98, k141_15_205, k141_43_503, k141_15_109, k141_43_316, k141_27_261, k141_43_719, k141_49_63, k141_56_154, k141_40_231, k141_43_720, k141_43_354, k141_24_8, k141_22_99, k141_15_108, k141_22_80, k141_56_121